Pentose phosphate pathway in Escherichia coli (strain B / BL21-DE3)
Subsystem of Path2Models BMID000000142235, a genome-scale metabolic model of Escherichia coli (strain B / BL21-DE3). It holds 32 reactions and 62 genes.
The model assigns no subsystems; reactions are grouped by the KEGG pathway of their KEGG reaction, so a group may be only a fragment of its pathway. Arrows are two-way because the pipeline did not curate directions.

- D-fructofuranose 1,6-bisphosphate(4-) ⇌ D-glyceraldehyde 3-phosphate + glycerone phosphate in the intracellular. D-fructose-1,6-bisphosphate D-glyceraldehyde-3-phosphate-lyase (glycerone-phosphate-forming) (EC 4.1.2.13), encoded by B21_01989 or B21_02719 or MetaCyc_GIYE_1758_MONOMER or MetaCyc_GIYE_3802_MONOMER or MetaCyc_GIYE_2022_MONOMER or MetaCyc_GIYE_2777_MONOMER.
- pyruvate + D-glyceraldehyde 3-phosphate ⇌ 2-dehydro-3-deoxy-6-phosphonato-D-gluconate(3-) in the intracellular. 2-dehydro-3-deoxy-D-gluconate-6-phosphate D-glyceraldehyde-3-phosphate-lyase (EC 4.1.2.-, 4.1.2.14), encoded by B21_01809 or MetaCyc_GIYE_1837_MONOMER.
- H(+) + 2-dehydro-3-deoxy-6-phosphonato-D-gluconate(3-) + ADP ⇌ ATP + 2-dehydro-3-deoxy-D-gluconate in the intracellular. ATP:2-dehydro-3-deoxy-D-gluconate 6-phosphotransferase (EC 2.7.1.45), encoded by B21_03327 or MetaCyc_GIYE_3394_MONOMER.
- H2O + 2-dehydro-3-deoxy-6-phosphonato-D-gluconate(3-) ⇌ 6-phosphonatooxy-D-gluconate in the intracellular. 6-Phospho-D-gluconate hydro-lyase(2-dehydro-3-deoxy-6-phospho-D-gluconate-forming) (EC 4.2.1.12), encoded by B21_01810 or MetaCyc_GIYE_1838_MONOMER.
- CO(2) + D-ribulose 5-phosphate(2-) + NADPH ⇌ 6-phosphonatooxy-D-gluconate + NADP(+) in the intracellular. 6-phospho-D-gluconate:NADP+ 2-oxidoreductase (decarboxylating) (EC 1.1.1.-, 1.1.1.44), encoded by B21_01917 or MetaCyc_GIYE_1954_MONOMER.
- H(+) + 6-phosphonatooxy-D-gluconate + ADP ⇌ ATP + D-gluconate in the intracellular. ATP:D-Gluconate 6-phosphotransferase (EC 2.7.1.12), encoded by B21_03241 or B21_04098 or MetaCyc_GIYE_3308_MONOMER or MetaCyc_GIYE_4186_MONOMER.
- H(+) + 2-dehydro-D-gluconate + NADPH ⇌ D-gluconate + NADP(+) in the intracellular. D-gluconate:NADP+ 2-oxidoreductase (EC 1.1.1.215), encoded by B21_03354 or MetaCyc_GIYE_3424_MONOMER.
- H(+) + D-gluconate + FAD ⇌ H(+) + FADH2 + 2-dehydro-D-gluconate in the intracellular. D-Gluconate:(acceptor) 2-oxidoreductase (EC 1.1.99.3), encoded by B21_03354.
- H2O + D-glucono-1,5-lactone ⇌ H(+) + D-gluconate in the intracellular. D-Glucono-1,5-lactone lactonohydrolase (EC 3.1.1.17), no gene assigned.
- H(+) + 6-O-phosphono-D-glucono-1,5-lactone + NADPH ⇌ NADP(+) + beta-D-glucose 6-phosphate(2-) in the intracellular. D-glucose-6-phosphate:NADP+ 1-oxidoreductase (EC 1.1.1.49), encoded by B21_01811 or MetaCyc_GIYE_1839_MONOMER.
- alpha-D-glucose 6-phosphate(2-) ⇌ beta-D-glucose 6-phosphate(2-) in the intracellular. alpha-D-Glucose 6-phosphate ketol-isomerase (EC 5.1.3.15, 5.3.1.9), encoded by B21_03857 or B21_01737.
- H2O + NADP(+) + D-glyceraldehyde 3-phosphate ⇌ 2 H(+) + 3-phospho-D-glycerate + NADPH in the intracellular. D-glyceraldehyde 3-phosphate:NADP+ oxidoreductase (EC 1.2.1.9), encoded by MetaCyc_GIYE_1404_MONOMER or MetaCyc_GIYE_2779_MONOMER.
- H2O + 6-O-phosphono-D-glucono-1,5-lactone ⇌ H(+) + 6-phosphonatooxy-D-gluconate in the intracellular. 6-Phospho-D-glucono-1,5-lactone lactonohydrolase (EC 3.1.1.31), encoded by MetaCyc_GIYE_1839_MONOMER.
- D-glyceraldehyde 3-phosphate + acetaldehyde ⇌ 2-deoxy-D-ribofuranose 5-phosphate(2-) in the intracellular. 2-deoxy-D-ribose-5-phosphate acetaldehyde-lyase (D-glyceraldehyde-3-phosphate-forming) (EC 4.1.2.4), encoded by B21_04223 or MetaCyc_GIYE_4315_MONOMER.
- H(+) + 2-deoxy-D-ribofuranose 5-phosphate(2-) + ADP ⇌ ATP + Deoxyribose in the intracellular. R02750 (EC 2.7.1.15), encoded by B21_03583.
- 2-deoxy-alpha-D-ribose 1-phosphate(2-) ⇌ 2-deoxy-D-ribofuranose 5-phosphate(2-) in the intracellular. 2-deoxy-D-ribose 1-phosphate 1,5-phosphomutase (EC 5.4.2.7), encoded by B21_04225 or MetaCyc_GIYE_4317_MONOMER.
- sedoheptulose 7-phosphate(2-) + D-glyceraldehyde 3-phosphate ⇌ D-xylulose 5-phosphate(2-) + D-ribose 5-phosphate in the intracellular. Sedoheptulose-7-phosphate:D-glyceraldehyde-3-phosphate glycolaldehyde transferase (EC 2.2.1.1), encoded by B21_02318 or B21_02728 or MetaCyc_GIYE_2361_MONOMER or MetaCyc_GIYE_2786_MONOMER.
- H(+) + AMP + 5-phosphoribosyl diphosphate ⇌ ATP + D-ribose 5-phosphate in the intracellular. ATP:D-ribose-5-phosphate diphosphotransferase (EC 2.7.6.1), encoded by B21_01192 or MetaCyc_GIYE_1215_MONOMER.
- alpha-D-ribose 1-phosphate(2-) ⇌ D-ribose 5-phosphate in the intracellular. D-Ribose 1,5-phosphomutase (EC 5.4.2.2, 5.4.2.7), encoded by B21_04225 or B21_00636 or MetaCyc_GIYE_4317_MONOMER.
- H(+) + ADP + D-ribose 5-phosphate ⇌ ATP + beta-D-ribose in the intracellular. ATP:D-ribose 5-phosphotransferase (EC 2.7.1.15), encoded by B21_03583.
- D-ribulose 5-phosphate(2-) ⇌ D-ribose 5-phosphate in the intracellular. D-ribose-5-phosphate aldose-ketose-isomerase (EC 5.3.1.20, 5.3.1.6), encoded by B21_02708 or B21_03922 or MetaCyc_GIYE_2766_MONOMER or MetaCyc_GIYE_4010_MONOMER.
- D-xylulose 5-phosphate(2-) ⇌ D-ribulose 5-phosphate(2-) in the intracellular. D-Ribulose-5-phosphate 3-epimerase (EC 5.1.3.1), encoded by B21_03190 or MetaCyc_GIYE_4219_MONOMER or MetaCyc_GIYE_3258_MONOMER.
- D-xylulose 5-phosphate(2-) + D-erythrose 4-phosphate(2-) ⇌ D-glyceraldehyde 3-phosphate + beta-D-fructofuranose 6-phosphate(2-) in the intracellular. D-Fructose 6-phosphate:D-glyceraldehyde-3-phosphate glycolaldehyde transferase (EC 2.2.1.1), encoded by B21_02318 or B21_02728 or MetaCyc_GIYE_2361_MONOMER or MetaCyc_GIYE_2786_MONOMER.
- D-erythrose 4-phosphate(2-) + beta-D-fructofuranose 6-phosphate(2-) ⇌ sedoheptulose 7-phosphate(2-) + D-glyceraldehyde 3-phosphate in the intracellular. sedoheptulose-7-phosphate:D-glyceraldehyde-3-phosphate glyceronetransferase (EC 2.2.1.2), encoded by B21_00008 or B21_02317 or MetaCyc_GIYE_8_MONOMER or MetaCyc_GIYE_2360_MONOMER.
- H(+) + D-fructofuranose 1,6-bisphosphate(4-) + ADP ⇌ ATP + beta-D-fructofuranose 6-phosphate(2-) in the intracellular. ATP:D-fructose-6-phosphate 1-phosphotransferase (EC 2.7.1.11), encoded by B21_01680 or B21_03750 or B21_03759 or B21_04064 or MetaCyc_GIYE_1708_MONOMER or MetaCyc_GIYE_3837_MONOMER.
- H2O + D-fructofuranose 1,6-bisphosphate(4-) ⇌ beta-D-fructofuranose 6-phosphate(2-) + phosphate in the intracellular. D-Fructose-1,6-bisphosphate 1-phosphohydrolase (EC 3.1.3.11), encoded by B21_03759 or B21_04064 or B21_01680 or B21_03750 or MetaCyc_GIYE_3846_MONOMER or MetaCyc_GIYE_4152_MONOMER.
- beta-D-fructofuranose 6-phosphate(2-) ⇌ alpha-D-glucose 6-phosphate(2-) in the intracellular. alpha-D-Glucose 6-phosphate ketol-isomerase (EC 5.3.1.9), encoded by B21_03857 or MetaCyc_GIYE_3945_MONOMER.
- H(+) + AMP + D-fructofuranose 1,6-bisphosphate(4-) ⇌ ADP + beta-D-fructofuranose 6-phosphate(2-) in the intracellular. ADP:D-fructose-6-phosphate 1-phosphotransferase (EC 2.7.1.146), encoded by B21_01680 or B21_03750 or B21_03759 or B21_04064.
- 5-phosphoribosyl diphosphate + ADP ⇌ ATP + alpha-D-ribose 1,5-bisphosphate in the intracellular. ATP:ribose-1,5-bisphosphate phosphotransferase (EC 2.7.4.23), encoded by B21_03926 or MetaCyc_GIYE_4014_MONOMER.
- D-glucono-1,5-lactone + Ubiquinol ⇌ D-glucopyranose + Ubiquinone in the intracellular. D-glucose:ubiquinone oxidoreductase (EC 1.1.5.2), encoded by B21_00122.
- AH2 + D-glucono-1,5-lactone ⇌ D-glucopyranose + an oxidized electron acceptor in the intracellular. D-glucose:acceptor 1-oxidoreductase (EC 1.1.99.10, 1.1.99.35), encoded by B21_00122.
- H(+) + 2-phospho-D-glycerate + ADP ⇌ D-glycerate + ATP in the intracellular. ATP:(R)-glycerate 2-phosphotransferase (EC 2.7.1.165, 2.7.1.31), encoded by MetaCyc_GIYE_3000_MONOMER.

Genes: B21_01989, B21_02719, MetaCyc_GIYE_1758_MONOMER, MetaCyc_GIYE_3802_MONOMER, MetaCyc_GIYE_2022_MONOMER, MetaCyc_GIYE_2777_MONOMER, B21_01680, B21_03750, B21_03759, B21_04064, MetaCyc_GIYE_1708_MONOMER, MetaCyc_GIYE_3837_MONOMER, MetaCyc_GIYE_3846_MONOMER, MetaCyc_GIYE_4152_MONOMER, B21_03857, MetaCyc_GIYE_3945_MONOMER, B21_01737, B21_03926, MetaCyc_GIYE_4014_MONOMER, B21_01809, MetaCyc_GIYE_1837_MONOMER, B21_03583, B21_04225, MetaCyc_GIYE_4317_MONOMER, B21_04223, MetaCyc_GIYE_4315_MONOMER, B21_01192, MetaCyc_GIYE_1215_MONOMER, B21_00636, B21_02318, B21_02728, MetaCyc_GIYE_2361_MONOMER, MetaCyc_GIYE_2786_MONOMER, B21_02708, B21_03922, MetaCyc_GIYE_2766_MONOMER, MetaCyc_GIYE_4010_MONOMER, B21_03190, MetaCyc_GIYE_4219_MONOMER, MetaCyc_GIYE_3258_MONOMER, B21_01917, MetaCyc_GIYE_1954_MONOMER, B21_01811, MetaCyc_GIYE_1839_MONOMER, B21_03327, MetaCyc_GIYE_3394_MONOMER, B21_01810, MetaCyc_GIYE_1838_MONOMER, B21_03241, B21_04098, MetaCyc_GIYE_3308_MONOMER, MetaCyc_GIYE_4186_MONOMER, B21_00122, B21_00008, B21_02317, MetaCyc_GIYE_8_MONOMER, MetaCyc_GIYE_2360_MONOMER, B21_03354, MetaCyc_GIYE_3424_MONOMER, MetaCyc_GIYE_3000_MONOMER, MetaCyc_GIYE_1404_MONOMER, MetaCyc_GIYE_2779_MONOMER